One subsystem of Path2Models BMID000000140766, a genome-scale metabolic model of Desulfovibrio desulfuricans (strain G20): 1 reaction and 2 genes.
The model assigns no subsystems; reactions are grouped by the KEGG pathway of their KEGG reaction, so a group may be only a fragment of its pathway. Arrows are two-way because the pipeline did not curate directions.

1. (5-Glutamyl)-peptide:amino-acid 5-glutamyltransferase, EC 2.3.2.2
   H(+) + an L-amino acid + leukotriene C4 <-> 5-L-glutamyl amino acid + leukotriene D4  (intracellular)
   Genes: Dde_1641 or MetaCyc_GH1L_1440_MONOMER

Subsystem: Arachidonic acid metabolism